Glycine, serine, alanine, and threonine metabolism in Butyrivibrio fibrisolvens DSM 3071
Subsystem of EMBL GEMs Butyrivibrio fibrisolvens DSM 3071, a genome-scale metabolic model of Butyrivibrio fibrisolvens DSM 3071. It holds 3 reactions and 3 genes.
The model file names no subsystems; reactions are grouped by the subsystem or pathway that their identifiers have in BiGG, VMH, KEGG or MetaCyc, so a group may be only a fragment of its pathway.

1. HSDx, EC 1.1.1.3
   L-Homoserine + NAD+ <-> L-Aspartate 4-semialdehyde + H+ + NADH  (cytosol)
   Genes: WAA20_RS16140 [WP_073390161_1]

2. L-allo-Threonine Aldolase, EC 4.1.2.5
   L-Allo-threonine -> Acetaldehyde + Glycine  (cytosol)
   Genes: glyA [WP_073388173_1]

3. Threonine aldolase, EC 4.1.2.5
   L-Threonine -> Acetaldehyde + Glycine  (cytosol)
   Genes: WAA20_RS08230 [WP_073385324_1] or glyA [WP_073388173_1]

Genes: WAA20_RS16140, glyA, WAA20_RS08230